Cardiolipin Biosynthesis CL(i-14:0/i-17:0/a-15:0/i-21:0)[rac] (PW477112)

Organism: Homo sapiens
Category: Metabolic

Description
Cardiolipin (CL) is an important component of the inner mitochondrial membrane where it constitutes about 20% of the total lipid composition. It is essential for the optimal function of numerous enzymes that are involved in mitochondrial energy metabolism (Wikipedia). Cardiolipin biosynthesis occurs mainly in the mitochondria, but there also exists an alternative synthesis route for CDP-diacylglycerol that takes place in the endoplasmic reticulum. This second route may supplement this pathway. All membrane-localized enzymes are coloured dark green in the image. First, dihydroxyacetone phosphate (or glycerone phosphate) from glycolysis is used by the cytosolic enzyme glycerol-3-phosphate dehydrogenase [NAD(+)] to synthesize sn-glycerol 3-phosphate. Second, the mitochondrial outer membrane enzyme glycerol-3-phosphate acyltransferase esterifies an acyl-group to the sn-1 position of sn-glycerol 3-phosphate to form 1-acyl-sn-glycerol 3-phosphate (lysophosphatidic acid or LPA). Third, the enzyme 1-acyl-sn-glycerol-3-phosphate acyltransferase converts LPA into phosphatidic acid (PA or 1,2-diacyl-sn-glycerol 3-phosphate) by esterifying an acyl-group to the sn-2 position of the glycerol backbone. PA is then transferred to the inner mitochondrial membrane to continue cardiolipin synthesis. Fourth, magnesium-dependent phosphatidate cytidylyltransferase catalyzes the conversion of PA into CDP-diacylglycerol. Fifth, CDP-diacylglycerol--glycerol-3-phosphate 3-phosphatidyltransferase synthesizes phosphatidylglycerophosphate (PGP). Sixth, phosphatidylglycerophosphatase and protein-tyrosine phosphatase dephosphorylates PGP to form phosphatidylglycerol (PG). Last, cardiolipin synthase catalyzes the synthesis of cardiolipin by transferring a phosphatidyl group from a second CDP-diacylglycerol to PG. It requires a divalent metal cation cofactor.

Proteins
Glycerol-3-phosphate dehydrogenase [NAD(+)], cytoplasmic (GPD1, P21695); 1-Acyl-sn-glycerol-3-phosphate acyltransferase epsilon (AGPAT5, Q9NUQ2); Phosphatidate cytidylyltransferase 2 (CDS2, O95674); CDP-diacylglycerol--glycerol-3-phosphate 3-phosphatidyltransferase, mitochondrial (PGS1, Q32NB8); Phosphatidylglycerophosphatase and protein-tyrosine phosphatase 1 (PTPMT1, Q8WUK0); Cardiolipin synthase (CRLS1, Q9UJA2); Glycerol-3-phosphate acyltransferase

Genes in the diagram
GPAM

Metabolites
CDP-DG(a-15:0/i-21:0); CDP-DG(i-14:0/i-17:0); Coenzyme A; Cytidine monophosphate; Cytidine triphosphate; Dihydroxyacetone phosphate; Glycerol 3-phosphate; Hydrogen Ion; Isoheptadecanoyl-CoA; Isotetradecanoyl-CoA; LysoPA(i-14:0/0:0); NAD; NADH; PA(i-14:0/i-17:0); PG(16:0/16:0); PGP(i-14:0/i-17:0); Phosphate; Pyrophosphate; Water

Reactions among these elements
1. Dihydroxyacetone phosphate + NADH => Glycerol 3-phosphate + NAD; enzyme: Glycerol-3-phosphate dehydrogenase [NAD(+)], cytoplasmic (GPD1)
2. Isotetradecanoyl-CoA + Glycerol 3-phosphate => Coenzyme A + LysoPA(i-14:0/0:0); enzyme: Glycerol-3-phosphate acyltransferase (GPAM)
3. LysoPA(i-14:0/0:0) + Isoheptadecanoyl-CoA => PA(i-14:0/i-17:0) + Coenzyme A; enzyme: 1-Acyl-sn-glycerol-3-phosphate acyltransferase epsilon (AGPAT5)
4. Cytidine triphosphate + PA(i-14:0/i-17:0) => Pyrophosphate + CDP-DG(i-14:0/i-17:0); enzyme: Phosphatidate cytidylyltransferase 2 (CDS2)
5. CDP-DG(i-14:0/i-17:0) + Glycerol 3-phosphate => PGP(i-14:0/i-17:0) + Cytidine monophosphate; enzyme: CDP-diacylglycerol--glycerol-3-phosphate 3-phosphatidyltransferase, mitochondrial (PGS1)

References
PMID 16678169, PMID 21173190, PMID 22409430, PMID 16460752